Glycolysis/gluconeogenesis in Prevotella denticola F0289
Subsystem of AGORA2 Prevotella denticola F0289, a genome-scale metabolic model of Prevotella denticola F0289, version 2.01. It holds 24 reactions and 26 genes.
Reactions are grouped by the subsystem they have in other AGORA2 strains.

- D-Glycerate 2-phosphate <-> H2O + Phosphoenolpyruvate in the cytoplasm. Enolase (EC 4.2.1.11), encoded by 767031.3.1289_3.peg.
- ADP + H+ + Phosphoenolpyruvate -> ATP + Pyruvate in the cytoplasm. Pyruvate Kinase (EC 2.7.1.40), encoded by 767031.3.98_36.peg.
- ATP + phosphate + Pyruvate -> AMP + H+ + Phosphoenolpyruvate + Diphosphate in the cytoplasm. Pyruvate,phosphate dikinase. (EC 2.7.9.1), encoded by g.3366.peg.1476.
- ATP + H2O + Pyruvate -> AMP + 2 H+ + Phosphoenolpyruvate + phosphate in the cytoplasm. phosphoenolpyruvate synthase (EC 2.7.9.2), encoded by g.3366.peg.1090.
- ATP + D-Fructose 1-phosphate -> ADP + D-Fructose 1,6-bisphosphate + H+ in the cytoplasm. fructose-1-phosphate kinase (EC 2.7.1.56), encoded by g.3366.peg.796.
- D-Fructose 1,6-bisphosphate <-> Dihydroxyacetone phosphate + Glyceraldehyde 3-phosphate in the cytoplasm. Fructose-Bisphosphate Aldolase (EC 4.1.2.13), encoded by 767031.3.53_5.peg.
- Dihydroxyacetone phosphate <-> Glyceraldehyde 3-phosphate in the cytoplasm. Triose-Phosphate Isomerase (EC 5.3.1.1), encoded by 767031.3.1070_45.peg.
- Glyceraldehyde 3-phosphate + NAD+ + phosphate <-> 3-Phospho-D-glyceroyl phosphate + H+ + NADH in the cytoplasm. Glyceraldehyde-3-Phosphate Dehydrogenase (EC 1.2.1.12, 1.2.1.59), encoded by 767031.3.1483_11.peg.
- 3-Phospho-D-glyceroyl phosphate <-> 2,3-bisphosphonato-D-glycerate(5-) + H+ in the cytoplasm. Diphosphoglyceromutase (EC 5.4.2.4), encoded by g.3366.peg.333.
- 3-Phospho-D-glycerate + ATP <-> 3-Phospho-D-glyceroyl phosphate + ADP in the cytoplasm. Phosphoglycerate Kinase (EC 2.7.2.3), encoded by 767031.3.2369_30.peg.
- D-Fructose 1,6-bisphosphate + H2O -> D-Fructose 6-phosphate + phosphate in the cytoplasm. Fructose-Bisphosphatase (EC 3.1.3.11), encoded by 767031.3.1040_9.peg.
- beta-D-glucose 6-phosphate <-> D-Fructose 6-phosphate in the cytoplasm. beta-D-Glucose 6-phosphate ketol-isomerase (EC 5.3.1.9), encoded by g.3366.peg.874.
- ATP + D-Fructose 6-phosphate -> ADP + D-Fructose 1,6-bisphosphate + H+ in the cytoplasm. Phosphofructokinase (EC 2.7.1.11), encoded by 767031.3.1021_22.peg.
- D-Fructose 6-phosphate + Diphosphate -> D-Fructose 1,6-bisphosphate + H+ + phosphate in the cytoplasm. Pyrophosphate--fructose 6-phosphate 1-phosphotransferase, beta subunit (EC 2.7.1.90), encoded by 767031.3.2384_26.peg.
- D-Glucose 6-phosphate <-> D-Fructose 6-phosphate in the cytoplasm. Glucose-6-Phosphate Isomerase (EC 5.3.1.9), encoded by 767031.3.1712_27.peg.
- beta D-glucose <-> D-glucose in the cytoplasm. aldose 1-epimerase (glucose), reversible (EC 5.1.3.3), encoded by g.3366.peg.1188 or g.3366.peg.272.
- ATP + D-glucose -> ADP + D-Glucose 6-phosphate + H+ in the cytoplasm. Hexokinase (D-Glucose:ATP) (EC 2.7.1.1, 2.7.1.2), encoded by 767031.3.peg.1362.
- D-Glucose 6-phosphate <-> beta-D-glucose 6-phosphate in the cytoplasm. alpha-D-Glucose 6-phosphate ketol-isomerase (EC 5.3.1.9), encoded by g.3366.peg.874.
- beta D-Glucose 1-phosphate <-> beta-D-glucose 6-phosphate in the cytoplasm. phosphoglucomutase (EC 5.4.2.2), encoded by g.3366.peg.915 or g.3366.peg.915.
- D-Glucose 1-phosphate <-> D-Glucose 6-phosphate in the cytoplasm. Phosphoglucomutase (EC 5.4.2.2, 5.4.2.5, 5.4.2.8), encoded by g.3366.peg.1184 or g.3366.peg.915.
- ATP + beta D-glucose -> ADP + beta-D-glucose 6-phosphate + H+ in the cytoplasm. ATPD-glucose 6-phosphotransferase (EC 2.7.1.1), encoded by g.3366.peg.94.
- dihydrolipoamide + NAD+ -> H+ + lipoamide + NADH in the cytoplasm. pyruvate dehydrogenase (dihydrolipoamide dehydrogenase) (EC 1.8.1.4), encoded by g.3366.peg.1359.
- ATP + D-Tagatose 6-phosphate -> ADP + H+ + D-Tagatose 1,6-biphosphate in the cytoplasm. Phosphofructokinase (EC 2.7.1.11), encoded by g.3366.peg.750 or g.3366.peg.95 or g.3366.peg.234 or g.3366.peg.796.
- D-Glycerate 2-phosphate <-> 3-Phospho-D-glycerate in the cytoplasm. Phosphoglycerate Mutase (EC 5.4.2.1, 5.4.2.11, 5.4.2.12), encoded by 767031.3.2521_33.peg.